Alternate Carbon Metabolism in Homo sapiens
Subsystem of iBM3063 (saranicolesousa/S4WC), a genome-scale metabolic model of Homo sapiens. It holds 33 reactions and 33 genes.
The model file names no subsystems; reactions are grouped by the subsystem or pathway that their identifiers have in BiGG, VMH, KEGG or MetaCyc, so a group may be only a fragment of its pathway.

reaction | equation | compartment | EC | gene rule | PMID
(R)-lactate:ferricytochrome-c 2-oxidoreductase | (R)-lactate [cytosol] + 2 ferricytochrome c [mitochondrion] => 2 ferrocytochrome c [mitochondrion] + pyruvate [cytosol] | several | 1.1.2.4, 1.1.99.- | (CYB5AP3 and TNFRSF11B) or CYB5AP3 or TNFRSF11B | -
acetaldehyde condensation | 2 acetaldehyde => (R)-acetoin | cytosol | 4.1.1.-, 4.1.1.1, 4.1.1.43, 4.1.1.74 | CS | 12902239
aldehyde dehydrogenase (acetaldehyde, NADP) | acetaldehyde + H2O + NADP(+) => acetate + 2 H+ + NADPH | cytosol | 1.2.1.4 | DRD3 | 15256563
aldehyde dehydrogenase (phenylacetaldehyde, NAD) | H2O + NAD + phenylacetaldehyde => 2 H+ + NADH + phenylacetic acid | cytosol | 1.2.1.3 | EIF2B1 | 8801420
alpha,alpha-trehalase | H2O + trehalose => 2 D-glucose | vacuole | 3.2.1.28 | HR | -
deoxyribokinase | 2-deoxy-D-ribose + ATP => 2-deoxy-D-ribose 5-phosphate + ADP + H+ | cytosol | 2.7.1.15 | HOXD11 | -
galactokinase | ATP + D-galactose => ADP + alpha-D-galactose 1-phosphate + H+ | cytosol | 2.7.1.6 | DRD5 | -
UDPglucose--hexose-1-phosphate uridylyltransferase | alpha-D-galactose 1-phosphate + UDP-D-glucose <=> D-glucose 1-phosphate + UDP-D-galactose | cytosol | 2.7.7.12 | GSM1 | -
phosphoglucomutase | D-glucose 6-phosphate <=> D-glucose 1-phosphate | cytosol | 5.4.2.2 | CYP2A7P1 | 18042468, 8119301
UDPglucose 4-epimerase | UDP-D-glucose <=> UDP-D-galactose | cytosol | 5.1.3.2, 5.1.3.3 | CDR2 | -
glucan 1,4-alpha-glucosidase | glycogen + H2O => D-glucose | cytosol | 2.4.1.25, 3.2.1.33 | ADCY2 | 11094287
glucan 1,4-alpha-glucosidase, vacuole | glycogen + H2O => D-glucose | vacuole | 3.2.1.3 | RIMS1 | 11486014
hexokinase (D-mannose:ATP) | ATP + D-mannose => ADP + D-mannose 6-phosphate + H+ | cytosol | 2.7.1.1 | FRA10F or ERCC1 | -
mannose-6-phosphate isomerase | D-mannose 6-phosphate <=> D-fructose 6-phosphate | cytosol | 5.3.1.8 | FRA13A | -
phosphomannomutase | D-mannose 1-phosphate <=> D-mannose 6-phosphate | cytosol | 5.4.2.8 | L1CAM | -
L-sorbitol dehydrogenase (L-sorbose-producing) | L-glucitol + NAD => H+ + L-sorbose + NADH | cytosol | 1.1.1.14 | HBA1 | -
lactaldehyde dehydrogenase | (S)-lactaldehyde + H2O + NAD => (S)-lactate + 2 H+ + NADH | cytosol | 1.2.1.22 | HMGN2 | 3908097
phosphopentomutase | alpha-D-ribose 1-phosphate(2-) <=> ribose-5-phosphate | cytosol | 5.4.2.2, 5.4.2.7 | CYP2A7P1 or COL4A2 | -
xylulokinase | ATP + D-xylulose => ADP + D-xylulose 5-phosphate + H+ | cytosol | 2.7.1.17 | CCN2 | -
uridine hydrolase | H2O + uridine => D-ribose + uracil | cytosol | 3.2.2.3 | HLA-DRB5 | 23670538
ribokinase | ATP + D-ribose => ADP + H+ + ribose-5-phosphate | cytosol | 2.7.1.15 | HOXD11 | 1964349
ATP:D-Gluconate 6-phosphotransferase | ATP + D-gluconate => 6-phospho-D-gluconate + ADP + H+ | cytosol | 2.7.1.12 | 4463 | -
taurine dioxygenase | 2-oxoglutarate + oxygen + taurine => aminoacetaldehyde + CO2 + H+ + succinate + sulphite | cytosol | 1.14.11.- | GLC1B | 10482536
2-Deoxy-D-glucose 6-phosphate phosphohydrolase | H2O + 2-deoxy-D-glucose 6-phosphate <=> phosphate + 2-deoxy-D-glucose | cytosol | 3.1.3.68 | LDHBP1 | -
Beta-fructofuranosidase | H2O + Sucrose 6-phosphate => D-fructose + D-glucose 6-phosphate | cytosol | 3.2.1.26 | - | -
hexokinase (D-fructose:ATP) | ATP + D-fructose => ADP + D-fructose 6-phosphate + H+ | cytosol | 2.7.1.1 | FRA10F or ERCC1 | -
alpha,alpha-trehalose-phosphate synthase (UDP-forming) | D-glucose 6-phosphate + UDP-D-glucose => alpha,alpha-trehalose 6-phosphate + H+ + UDP | cytosol | 2.4.1.15, 3.1.3.12 | (EEF1G and ATP6V1A) or (EEF1G and ATP6V1A and NAA10) | 21623372
trehalose-phosphatase | alpha,alpha-trehalose 6-phosphate + H2O => phosphate + trehalose | cytosol | 2.4.1.15, 3.1.3.12 | (EEF1G and ATP6V1A) or (EEF1G and ATP6V1A and NAA10) | 21623372
alpha,alpha-trehalase | H2O + trehalose => 2 D-glucose | cytosol | 3.2.1.28 | CA10 | 8764988
1,3-propanediol dehydrogenase | NAD + 1,3-propanediol <=> H+ + NADH + 3-hydroxypropanal | cytosol | - | GOT2 | -
butanol dehydrogenase;butyraldehyde reductase | NAD + butan-1-ol <=> H+ + NADH + 1-butanal | cytosol | 1.1.1, 1.1.1.- | IL6 | -
glycerol kinase | ATP + glycerol => ADP + glycerol 3-phosphate + H+ | cytosol | 2.7.1.30 | CLGN | -
glycerol-3-phosphatase | glycerol 3-phosphate + H2O => glycerol + phosphate | cytosol | 3.1.3.21 | LDHBP2 or LDHBP1 | -